# Cardiolipin Biosynthesis CL(15:0/a-15:0/i-20:0/a-21:0) (SMP0222597)

Organism: Homo sapiens
Category: Metabolic

## Reactions among these elements
1. Dihydroxyacetone phosphate + NADH => Glycerol 3-phosphate + NAD; catalyst: Glycerol-3-phosphate dehydrogenase [NAD(+)], cytoplasmic (GPD1)
2. CDP-DG(15:0/15:0) + Glycerol 3-phosphate => PGP(15:0/15:0) + Cytidine monophosphate; catalyst: CDP-diacylglycerol--glycerol-3-phosphate 3-phosphatidyltransferase, mitochondrial

## Proteins
Glycerol-3-phosphate dehydrogenase [NAD(+)], cytoplasmic (GPD1, P21695); 1-Acyl-sn-glycerol-3-phosphate acyltransferase epsilon (AGPAT5, Q9NUQ2); Phosphatidate cytidylyltransferase 2 (CDS2, O95674); CDP-diacylglycerol--glycerol-3-phosphate 3-phosphatidyltransferase, mitochondrial (PGS1, Q32NB8); Phosphatidylglycerophosphatase and protein-tyrosine phosphatase 1 (PTPMT1, Q8WUK0); Cardiolipin synthase (CRLS1, Q9UJA2); Glycerol-3-phosphate acyltransferase

## Genes in the diagram
GPAM

## Metabolites
CDP-DG(15:0/15:0); Coenzyme A; Cytidine monophosphate; Cytidine triphosphate; Dihydroxyacetone phosphate; Glycerol 3-phosphate; Hydrogen Ion; LysoPA(15:0/0:0); NAD; NADH; Oleoyl-CoA; PA(15:0/15:0); PG(16:0/16:0); PGP(15:0/15:0); Phosphate; Pyrophosphate; Tetradecanoyl-CoA ; Water

## Description
Cardiolipin (CL) is an important component of the inner mitochondrial membrane where it constitutes about 20% of the total lipid composition. It is essential for the optimal function of numerous enzymes that are involved in mitochondrial energy metabolism (Wikipedia). Cardiolipin biosynthesis occurs mainly in the mitochondria, but there also exists an alternative synthesis route for CDP-diacylglycerol that takes place in the endoplasmic reticulum. This second route may supplement this pathway. All membrane-localized enzymes are coloured dark green in the image. First, dihydroxyacetone phosphate (or glycerone phosphate) from glycolysis is used by the cytosolic enzyme glycerol-3-phosphate dehydrogenase [NAD(+)] to synthesize sn-glycerol 3-phosphate. Second, the mitochondrial outer membrane enzyme glycerol-3-phosphate acyltransferase esterifies an acyl-group to the sn-1 position of sn-glycerol 3-phosphate to form 1-acyl-sn-glycerol 3-phosphate (lysophosphatidic acid or LPA). Third, the enzyme 1-acyl-sn-glycerol-3-phosphate acyltransferase converts LPA into phosphatidic acid (PA or 1,2-diacyl-sn-glycerol 3-phosphate) by esterifying an acyl-group to the sn-2 position of the glycerol backbone. PA is then transferred to the inner mitochondrial membrane to continue cardiolipin synthesis. Fourth, magnesium-dependent phosphatidate cytidylyltransferase catalyzes the conversion of PA into CDP-diacylglycerol. Fifth, CDP-diacylglycerol--glycerol-3-phosphate 3-phosphatidyltransferase synthesizes phosphatidylglycerophosphate (PGP). Sixth, phosphatidylglycerophosphatase and protein-tyrosine phosphatase dephosphorylates PGP to form phosphatidylglycerol (PG). Last, cardiolipin synthase catalyzes the synthesis of cardiolipin by transferring a phosphatidyl group from a second CDP-diacylglycerol to PG. It requires a divalent metal cation cofactor.

## References
PMID 16678169, PMID 21173190, PMID 22409430, PMID 18238778, PMID 24549054, PMID 7772607, PMID 14702039, PMID 17974005